One subsystem of Path2Models BMID000000141894, a genome-scale metabolic model of Clostridium difficile (strain R20291): 7 reactions and 5 genes.
The model assigns no subsystems; reactions are grouped by the KEGG pathway of their KEGG reaction, so a group may be only a fragment of its pathway. Arrows are two-way because the pipeline did not curate directions.

reaction | equation | compartment | EC | gene rule | PMID
R07764 | H2O + (2E)-Octadecenoyl-[acp] ⇌ 3-Hydroxyoctadecanoyl-[acp] | intracellular | 4.2.1.134 | CDR20291_0127 | -
R07763 | H(+) + 3-Oxostearoyl-[acp] + NADPH ⇌ 3-Hydroxyoctadecanoyl-[acp] + NADP(+) | intracellular | 1.1.1.100 | CDR20291_1020 or CDR20291_2463 | -
R07759 | H(+) + 3-oxooctadecanoyl-CoA(4-) + NADPH ⇌ 3-hydroxyoctadecanoyl-CoA(4-) + NADP(+) | intracellular | 1.1.1.-, 1.1.1.211, 1.1.1.330 | CDR20291_1020 or CDR20291_2463 | -
R07762 | CO(2) + 3-Oxostearoyl-[acp] + holo-[acyl-carrier protein] ⇌ carboxyacetyl-[acyl-carrier protein] + palmitoyl-[acyl-carrier protein] | intracellular | 2.3.1.179, 2.3.1.199, 2.3.1.41 | CDR20291_1022 | -
R07765 | H(+) + NADH(2-) + (2E)-Octadecenoyl-[acp] ⇌ Octadecanoyl-[acyl-carrier protein] + NAD(+) | intracellular | 1.3.1.93 | CDR20291_1018 | -
Palmitoyl-CoA hydrolase | H2O + palmitoyl-CoA ⇌ H(+) + palmitate + CoA | intracellular | 3.1.2.2, 3.1.2.22 | - | -
Stearoyl-CoA hydrolase | H2O + stearoyl-CoA(4-) ⇌ H(+) + CoA + stearate | intracellular | 3.1.2.2, 3.1.2.20 | - | -

Subsystem: Biosynthesis of unsaturated fatty acids